iCZ843_M_2 (abzuniga22/gem3): One carbon pool by folate
Organism: an organism or community that the file does not name
10 reactions and 7 genes.
The model file names no subsystems; reactions are grouped by the subsystem or pathway that their identifiers have in BiGG, VMH, KEGG or MetaCyc, so a group may be only a fragment of its pathway.

1. Dihydrofolate reductase (NAD+), EC 1.5.1.3
   7,8-Dihydrofolate + H+ + Nicotinamide adenine dinucleotide - reduced => Nicotinamide adenine dinucleotide + 5,6,7,8-Tetrahydrofolate  (cytoplasm)
   Genes: maker_Scaffold_2594-augustus-gene-0.16

2. 5-Formiminotetrahydrofolate ammonia-lyase (cyclizing), EC 4.3.1.4
   5,10-Methenyltetrahydrofolate + Ammonium => 5-Formiminotetrahydrofolate + 3 H+  (cytoplasm)
   Genes: snap_masked_Scaffold_352-abinit-gene-0.78

3. 5-Formyltetrahydrofolate cyclo-ligase (ADP-forming), EC 6.3.3.2
   5-Formyltetrahydrofolate + ATP + H+ => ADP + 5,10-Methenyltetrahydrofolate + Phosphate  (mitochondrion)
   Genes: maker_Scaffold_1512-augustus-gene-0.95

4. 5,10-Methenyltetrahydrofolate aminomethyltransferase, EC 2.1.2.10
   5-Formyltetrahydrofolate + 2 H+ => H2O + 5,10-Methenyltetrahydrofolate  (mitochondrion)
   Genes: maker_Scaffold_801-augustus-gene-0.50

5. 5-methyltetrahydrofolate:NAD+ oxidoreductase, EC 1.5.1.20
   H+ + 5,10-Methylenetetrahydrofolate + Nicotinamide adenine dinucleotide - reduced => 5-Methyltetrahydrofolate + Nicotinamide adenine dinucleotide  (mitochondrion)
   Genes: maker_Scaffold_127-snap-gene-0.88

6. 5-Methyltetrahydrofolate:L-homocysteine S-methyltransferase, EC 2.1.1.13
   5-Methyltetrahydrofolate + L-Homocysteine <=> L-Methionine + 5,6,7,8-Tetrahydrofolate  (mitochondrion)
   Genes: maker_Scaffold_1215-snap-gene-0.6

7. N2-Formyl-N1-(5-phospho-D-ribosyl)glycinamide formyltransferase, mitochondria, EC 2.1.2.2
   N2-Formyl-N1-(5-phospho-D-ribosyl)glycinamide + 3 H+ + 5,6,7,8-Tetrahydrofolate => N1-(5-Phospho-D-ribosyl)glycinamide + H2O + 5,10-Methenyltetrahydrofolate  (mitochondrion)
   Genes: maker_Scaffold_266-augustus-gene-0.188

8. 10-Formyltetrahydrofolate:5'-phosphoribosylglycinamide formyltransferase, mitochondria, EC 2.1.2.2
   10-Formyltetrahydrofolate + N1-(5-Phospho-D-ribosyl)glycinamide <=> N2-Formyl-N1-(5-phospho-D-ribosyl)glycinamide + H+ + 5,6,7,8-Tetrahydrofolate  (mitochondrion)
   Genes: maker_Scaffold_266-augustus-gene-0.188

9. N2-Formyl-N1-(5-phospho-D-ribosyl)glycinamide formyltransferase, chloroplast, EC 2.1.2.2
   N2-Formyl-N1-(5-phospho-D-ribosyl)glycinamide + 3 H+ + 5,6,7,8-Tetrahydrofolate => N1-(5-Phospho-D-ribosyl)glycinamide + H2O + 5,10-Methenyltetrahydrofolate  (chloroplast)
   Genes: maker_Scaffold_266-augustus-gene-0.188

10. 10-Formyltetrahydrofolate:5'-phosphoribosylglycinamide formyltransferase, chloroplast, EC 2.1.2.2
   10-Formyltetrahydrofolate + N1-(5-Phospho-D-ribosyl)glycinamide <=> N2-Formyl-N1-(5-phospho-D-ribosyl)glycinamide + H+ + 5,6,7,8-Tetrahydrofolate  (chloroplast)
   Genes: maker_Scaffold_266-augustus-gene-0.188

Genes: maker_Scaffold_2594-augustus-gene-0.16, maker_Scaffold_266-augustus-gene-0.188, snap_masked_Scaffold_352-abinit-gene-0.78, maker_Scaffold_1512-augustus-gene-0.95, maker_Scaffold_1215-snap-gene-0.6, maker_Scaffold_801-augustus-gene-0.50, maker_Scaffold_127-snap-gene-0.88